Pathway: Biosynthesis of cofactors - Mycolicibacterium gadium (part 2 of 2)
KEGG pathway mgad01240
Organism: Mycolicibacterium gadium (Prokaryotes > Bacteria > Actinomycetota > Mycolicibacterium)
Derived from the reference map by orthology, which does not show that the pathway is active here.

Riboflavin biosynthesis, plants and bacteria, GTP => riboflavin/FMN/FAD (module M00125, partly present)
6. 5-Amino-6-(1-D-ribitylamino)uracil + L-3,4-Dihydroxybutan-2-one 4-phosphate => 6,7-Dimethyl-8-(D-ribityl)lumazine. 5-Amino-6-(1-D-ribitylamino)uracil + L-3,4-Dihydroxybutan-2-one 4-phosphate <=> 6,7-Dimethyl-8-(D-ribityl)lumazine + 2 H2O + Orthophosphate (R04457, EC 2.5.1.78). Catalysed by 6,7-dimethyl-8-ribityllumazine synthase: ribH (MGAD_12310).
7. 6,7-Dimethyl-8-(D-ribityl)lumazine => Riboflavin. 2 6,7-Dimethyl-8-(D-ribityl)lumazine <=> Riboflavin + 5-Amino-6-(1-D-ribitylamino)uracil (R00066, EC 2.5.1.9). Catalysed by riboflavin synthase: ribE (MGAD_12330).
8. Riboflavin => FMN. ATP + Riboflavin <=> ADP + FMN (R00549, EC 2.7.1.26). Catalysed by riboflavin kinase / FMN adenylyltransferase: ribF (MGAD_15950).
9. FMN => FAD. ATP + FMN <=> Diphosphate + FAD (R00161, EC 2.7.7.2). Catalysed by riboflavin kinase / FMN adenylyltransferase: ribF.

Menaquinone biosynthesis, chorismate (+ polyprenyl-PP) => menaquinol (module M00116, partly present)
1. Chorismate <=> Isochorismate. Reaction R01717. No gene is listed for this step.
2. Isochorismate => 2-Succinyl-5-enolpyruvyl-6-hydroxy-3-cyclohexene-1-carboxylate. Isochorismate + 2-Oxoglutarate <=> 2-Succinyl-5-enolpyruvyl-6-hydroxy-3-cyclohexene-1-carboxylate + CO2 (R08165, EC 2.2.1.9). Catalysed by 2-succinyl-5-enolpyruvyl-6-hydroxy-3-cyclohexene-1-carboxylate synthase: menD (MGAD_50220).
3. 2-Succinyl-5-enolpyruvyl-6-hydroxy-3-cyclohexene-1-carboxylate => (1R,6R)-6-Hydroxy-2-succinylcyclohexa-2,4-diene-1-carboxylate. Reaction R08166. No gene is listed for this step.
4. (1R,6R)-6-Hydroxy-2-succinylcyclohexa-2,4-diene-1-carboxylate => 2-Succinylbenzoate. 2-Succinylbenzoate + H2O <=> (1R,6R)-6-Hydroxy-2-succinylcyclohexa-2,4-diene-1-carboxylate (R04031, EC 4.2.1.113). Catalysed by o-succinylbenzoate synthase: menC (MGAD_50140).
5. 2-Succinylbenzoate => 2-Succinylbenzoyl-CoA. ATP + 2-Succinylbenzoate + CoA <=> AMP + Diphosphate + 2-Succinylbenzoyl-CoA (R04030, EC 6.2.1.26). Catalysed by o-succinylbenzoate---CoA ligase: MGAD_49880.
6. 2-Succinylbenzoyl-CoA => 1,4-Dihydroxy-2-naphthoyl-CoA. 2-Succinylbenzoyl-CoA <=> 1,4-Dihydroxy-2-naphthoyl-CoA + H2O (R07263, EC 4.1.3.36). Catalysed by naphthoate synthase: menB (MGAD_49920).
7. 1,4-Dihydroxy-2-naphthoyl-CoA => 1,4-Dihydroxy-2-naphthoate. 1,4-Dihydroxy-2-naphthoyl-CoA + H2O <=> 1,4-Dihydroxy-2-naphthoate + CoA (R07262, EC 3.1.2.28). Catalysed by 1,4-dihydroxy-2-naphthoyl-CoA hydrolase: MGAD_07720, MGAD_08910.
8. 1,4-Dihydroxy-2-naphthoate + all-trans-Polyprenyl diphosphate => Demethylmenaquinol. all-trans-Polyprenyl diphosphate + 1,4-Dihydroxy-2-naphthoate <=> Demethylmenaquinol + Diphosphate + CO2 (R10757, EC 2.5.1.74). Catalysed by 1,4-dihydroxy-2-naphthoate polyprenyltransferase: menA (MGAD_49660).
9. Demethylmenaquinol => Menaquinol. Demethylmenaquinol + S-Adenosyl-L-methionine <=> Menaquinol + S-Adenosyl-L-homocysteine (R09736, EC 2.1.1.163). Catalysed by demethylmenaquinone methyltransferase / 2-methoxy-6-polyprenyl-1,4-benzoquinol methylase: menG (MGAD_50270).

De novo pyrimidine biosynthesis, glutamine (+ PRPP) => UMP (module M00051, partly present)
1. L-Glutamine => Carbamoyl phosphate. 2 ATP + L-Glutamine + HCO3- + H2O <=> 2 ADP + Orthophosphate + L-Glutamate + Carbamoyl phosphate (R00575, EC 6.3.5.5). Catalysed by carbamoyl-phosphate synthase large subunit: carB (MGAD_12580); carbamoyl-phosphate synthase small subunit: carA (MGAD_12590).
2. Carbamoyl phosphate => N-Carbamoyl-L-aspartate. Carbamoyl phosphate + L-Aspartate <=> Orthophosphate + N-Carbamoyl-L-aspartate (R01397, EC 2.1.3.2). Catalysed by aspartate carbamoyltransferase catalytic subunit: pyrB (MGAD_12620).
3. N-Carbamoyl-L-aspartate => (S)-Dihydroorotate. (S)-Dihydroorotate + H2O <=> N-Carbamoyl-L-aspartate (R01993, EC 3.5.2.3). Catalysed by dihydroorotase: pyrC (MGAD_12610).
4. (S)-Dihydroorotate => Orotate. (S)-Dihydroorotate + Quinone <=> Orotate + Hydroquinone (R01868, EC 1.3.5.2). Catalysed by dihydroorotate dehydrogenase: pyrD (MGAD_10790).
5. Orotate + 5-Phospho-alpha-D-ribose 1-diphosphate => Orotidine 5'-phosphate. Orotidine 5'-phosphate + Diphosphate <=> Orotate + 5-Phospho-alpha-D-ribose 1-diphosphate (R01870, EC 2.4.2.10). Catalysed by orotate phosphoribosyltransferase: pyrE (MGAD_44270).
6. Orotidine 5'-phosphate => UMP. Orotidine 5'-phosphate <=> UMP + CO2 (R00965, EC 4.1.1.23). Catalysed by orotidine-5'-phosphate decarboxylase: pyrF (MGAD_12570).

Thiamine biosynthesis, prokaryotes, AIR (+ DXP/glycine) => TMP/TPP (module M00895, partly present)
1. Sulfur-carrier protein => Adenylyl-[sulfur-carrier protein]. Reaction R07459. No gene is listed for this step.
2. Adenylyl-[sulfur-carrier protein] => Thiocarboxy-[sulfur-carrier protein]. Reaction R07461. No gene is listed for this step.
3. New starting compound: Glycine => Iminoglycine. Glycine + Oxygen <=> Iminoglycine + Hydrogen peroxide (R07463, EC 1.4.3.19). Catalysed by glycine oxidase: thiO (MGAD_48130).
4. 1-Deoxy-D-xylulose 5-phosphate + Iminoglycine + Thiocarboxy-[sulfur-carrier protein] => 2-[(2R,5Z)-2-Carboxy-4-methylthiazol-5(2H)-ylidene]ethyl phosphate. 1-Deoxy-D-xylulose 5-phosphate + Iminoglycine + Thiocarboxy-[sulfur-carrier protein] <=> 2-[(2R,5Z)-2-Carboxy-4-methylthiazol-5(2H)-ylidene]ethyl phosphate + Sulfur-carrier protein + 2 H2O (R10247, EC 2.8.1.10). Catalysed by thiazole synthase: thiG (MGAD_48150).
5. 2-[(2R,5Z)-2-Carboxy-4-methylthiazol-5(2H)-ylidene]ethyl phosphate => 2-(2-Carboxy-4-methylthiazol-5-yl)ethyl phosphate. Reaction R09977. No gene is listed for this step.
6. New starting compound: Aminoimidazole ribotide => 4-Amino-2-methyl-5-(phosphooxymethyl)pyrimidine. Aminoimidazole ribotide + S-Adenosyl-L-methionine <=> 4-Amino-2-methyl-5-(phosphooxymethyl)pyrimidine + 5'-Deoxyadenosine + L-Methionine + Formate + CO (R03472, EC 4.1.99.17). Catalysed by phosphomethylpyrimidine synthase: thiC (MGAD_48280).
7. 4-Amino-2-methyl-5-(phosphooxymethyl)pyrimidine => 4-Amino-5-hydroxymethyl-2-methylpyrimidine diphosphate. ATP + 4-Amino-2-methyl-5-(phosphooxymethyl)pyrimidine <=> ADP + 4-Amino-5-hydroxymethyl-2-methylpyrimidine diphosphate (R04509, EC 2.7.4.7). Catalysed by hydroxymethylpyrimidine/phosphomethylpyrimidine kinase: thiD (MGAD_48270).
8. 4-Amino-5-hydroxymethyl-2-methylpyrimidine diphosphate + 2-(2-Carboxy-4-methylthiazol-5-yl)ethyl phosphate => Thiamin monophosphate. 4-Amino-5-hydroxymethyl-2-methylpyrimidine diphosphate + 2-(2-Carboxy-4-methylthiazol-5-yl)ethyl phosphate <=> Thiamin monophosphate + Diphosphate + CO2 (R10712, EC 2.5.1.3). Catalysed by thiamine-phosphate pyrophosphorylase: thiE (MGAD_48110).
9. Thiamin monophosphate => Thiamin diphosphate. ATP + Thiamin monophosphate <=> ADP + Thiamin diphosphate (R00617, EC 2.7.4.16). Catalysed by thiamine-monophosphate kinase: thiL (MGAD_18120).

Molybdenum cofactor biosynthesis, GTP => molybdenum cofactor (module M00880, partly present)
1. GTP => (8S)-3',8-Cyclo-7,8-dihydroguanosine 5'-triphosphate. GTP + S-Adenosyl-L-methionine + Reduced acceptor <=> (8S)-3',8-Cyclo-7,8-dihydroguanosine 5'-triphosphate + 5'-Deoxyadenosine + L-Methionine + Acceptor (R09394, EC 4.1.99.22). Catalysed by GTP 3',8-cyclase: moaA (MGAD_34860).
2. (8S)-3',8-Cyclo-7,8-dihydroguanosine 5'-triphosphate => Precursor Z. (8S)-3',8-Cyclo-7,8-dihydroguanosine 5'-triphosphate + H2O <=> Precursor Z + Diphosphate (R11372, EC 4.6.1.17). Catalysed by cyclic pyranopterin monophosphate synthase: moaC (MGAD_34920).
3. Precursor Z => Molybdopterin. Precursor Z + 2 Thiocarboxy-[sulfur-carrier protein] <=> Molybdopterin + 2 Sulfur-carrier protein (R09395, EC 2.8.1.12). Catalysed by molybdopterin synthase catalytic subunit: moaE (MGAD_34900).
4. Molybdopterin => Adenylated molybdopterin. Reaction R09726. No gene is listed for this step.
5. Adenylated molybdopterin => Molybdoenzyme molybdenum cofactor. Adenylated molybdopterin + Molybdate <=> Molybdoenzyme molybdenum cofactor + AMP + H2O (R09735, EC 2.10.1.1). Catalysed by molybdopterin molybdotransferase: MGAD_32560, MGAD_48530.

C1-unit interconversion, prokaryotes (module M00140, partly present)
1. Tetrahydrofolate => 5,10-Methylenetetrahydrofolate. 5,10-Methylenetetrahydrofolate + Glycine + H2O <=> Tetrahydrofolate + L-Serine (R00945, EC 2.1.2.1). Catalysed by glycine hydroxymethyltransferase: glyA (MGAD_29730).
2. 5,10-Methylenetetrahydrofolate <=> 5,10-Methenyltetrahydrofolate. 5,10-Methylenetetrahydrofolate + NADP+ <=> 5,10-Methenyltetrahydrofolate + NADPH (R01220, EC 1.5.1.5). Catalysed by methylenetetrahydrofolate dehydrogenase (NADP+) / methenyltetrahydrofolate cyclohydrolase: folD (MGAD_26210).
3. 5,10-Methenyltetrahydrofolate <=> 10-Formyltetrahydrofolate. 5,10-Methenyltetrahydrofolate + H2O <=> 10-Formyltetrahydrofolate + H+ (R01655, EC 3.5.4.9). Catalysed by methylenetetrahydrofolate dehydrogenase (NADP+) / methenyltetrahydrofolate cyclohydrolase: folD.
4. 10-Formyltetrahydrofolate => Tetrahydrofolate. Reaction R00943. No gene is listed for this step.

Further reactions
- Cobalt-sirohydrochlorin => Cobalt-factor III. Cobalt-sirohydrochlorin + S-Adenosyl-L-methionine <=> Cobalt-factor III + S-Adenosyl-L-homocysteine (R05808, EC 2.1.1.151). Catalysed by precorrin-2 C20-methyltransferase / precorrin-3B C17-methyltransferase: MGAD_10220.
- Cobalt-precorrin 4 => Cobalt-precorrin 5A. Cobalt-precorrin 4 + S-Adenosyl-L-methionine <=> Cobalt-precorrin 5A + S-Adenosyl-L-homocysteine (R05810, EC 2.1.1.271). Catalysed by precorrin-4/cobalt-precorrin-4 C11-methyltransferase: cobM.
- Cobalt-precorrin 6 => Cobalt-dihydro-precorrin 6. Cobalt-precorrin 6 + NADH + H+ <=> Cobalt-dihydro-precorrin 6 + NAD+ (R05812, EC 1.3.1.106). Catalysed by precorrin-6A/cobalt-precorrin-6A reductase: cobK.
- Cobalt-dihydro-precorrin 6 => Cobalt-precorrin 7. Cobalt-dihydro-precorrin 6 + S-Adenosyl-L-methionine <=> Cobalt-precorrin 7 + S-Adenosyl-L-homocysteine + CO2 (R07774, EC 2.1.1.196). Catalysed by precorrin-6B C5,15-methyltransferase / cobalt-precorrin-6B C5,C15-methyltransferase: cobL.
- Cobalt-precorrin 7 => Cobalt-precorrin 8. Cobalt-precorrin 7 + S-Adenosyl-L-methionine <=> Cobalt-precorrin 8 + S-Adenosyl-L-homocysteine (R07775, EC 2.1.1.289). Catalysed by precorrin-6B C5,15-methyltransferase / cobalt-precorrin-6B C5,C15-methyltransferase: cobL.
- Cobalt-precorrin 8 <=> Cobyrinate (R05814, EC 5.4.99.60). Catalysed by precorrin-8X/cobalt-precorrin-8 methylmutase: cobH.
- Cobyrinate => Cob(II)yrinate a,c diamide. Cobyrinate + 2 L-Glutamine + 2 ATP + 2 H2O <=> Cob(II)yrinate a,c diamide + 2 L-Glutamate + 2 ADP + 2 Orthophosphate (R05815, EC 6.3.5.11). Catalysed by cobyrinic acid a,c-diamide synthase: cobB_2.
- Malonyl-[acp] methyl ester => 3-Ketoglutaryl-[acp] methyl ester. Malonyl-[acp] methyl ester + Malonyl-[acyl-carrier protein] <=> 3-Ketoglutaryl-[acp] methyl ester + CO2 + Acyl-carrier protein (R10115, EC 2.3.1.179). Catalysed by 3-oxoacyl-[acyl-carrier-protein] synthase II: MGAD_19970.
- 3-Ketoglutaryl-[acp] methyl ester => 3-Hydroxyglutaryl-[acp] methyl ester. 3-Ketoglutaryl-[acp] methyl ester + NADPH + H+ <=> 3-Hydroxyglutaryl-[acp] methyl ester + NADP+ (R10116, EC 1.1.1.100). Catalysed by 3-oxoacyl-[acyl-carrier protein] reductase: MGAD_01040, MGAD_02680, MGAD_09250, MGAD_18460, fabG_2 (MGAD_19910), MGAD_20540, MGAD_20820, MGAD_21300, MGAD_21330, MGAD_21500, MGAD_21540, MGAD_30090, MGAD_33930, MGAD_36180, MGAD_37430, fabG_6 (MGAD_45710), MGAD_50430, MGAD_50510, MGAD_50550, MGAD_56430, MGAD_56670, MGAD_56790.
- Glutaryl-[acp] methyl ester => 3-Ketopimeloyl-[acp] methyl ester. Glutaryl-[acp] methyl ester + Malonyl-[acyl-carrier protein] <=> 3-Ketopimeloyl-[acp] methyl ester + CO2 + Acyl-carrier protein (R10119, EC 2.3.1.179). Catalysed by 3-oxoacyl-[acyl-carrier-protein] synthase II: MGAD_19970.
- 3-Ketopimeloyl-[acp] methyl ester => 3-Hydroxypimeloyl-[acp] methyl ester. 3-Ketopimeloyl-[acp] methyl ester + NADPH + H+ <=> 3-Hydroxypimeloyl-[acp] methyl ester + NADP+ (R10120, EC 1.1.1.100). Catalysed by 3-oxoacyl-[acyl-carrier protein] reductase: MGAD_01040, MGAD_02680, MGAD_09250, MGAD_18460, fabG_2, MGAD_20540, MGAD_20820, MGAD_21300, MGAD_21330, MGAD_21500, MGAD_21540, MGAD_30090, MGAD_33930, MGAD_36180, MGAD_37430, fabG_6, MGAD_50430, MGAD_50510, MGAD_50550, MGAD_56430, MGAD_56670, MGAD_56790.
- 4-Hydroxy-3-polyprenylbenzoate => 2-Polyprenylphenol. 2-Polyprenylphenol + CO2 <=> 4-Hydroxy-3-polyprenylbenzoate (R04985, EC 4.1.1.98). Catalysed by flavin prenyltransferase: ubiX (MGAD_05420).
- 2-Methoxy-6-all-trans-polyprenyl-1,4-benzoquinol => 5-Methoxy-2-methyl-3-(all-trans-polyprenyl)benzene-1,4-diol. S-Adenosyl-L-methionine + 2-Methoxy-6-all-trans-polyprenyl-1,4-benzoquinol <=> S-Adenosyl-L-homocysteine + 5-Methoxy-2-methyl-3-(all-trans-polyprenyl)benzene-1,4-diol (R09737, EC 2.1.1.201). Catalysed by demethylmenaquinone methyltransferase / 2-methoxy-6-polyprenyl-1,4-benzoquinol methylase: menG.
- D-Fructose 6-phosphate => D-Mannose 6-phosphate. D-Mannose 6-phosphate <=> D-Fructose 6-phosphate (R00772, EC 5.3.1.8). Catalysed by mannose-6-phosphate isomerase: manA (MGAD_25190).
- D-Mannose 1-phosphate => GDP-mannose. GTP + D-Mannose 1-phosphate <=> Diphosphate + GDP-mannose (R00885, EC 2.7.7.13). Catalysed by mannose-1-phosphate guanylyltransferase: MGAD_25280.
- D-Glucose 1-phosphate => UDP-glucose. UTP + D-Glucose 1-phosphate <=> Diphosphate + UDP-glucose (R00289, EC 2.7.7.9). Catalysed by UTP--glucose-1-phosphate uridylyltransferase: galU (MGAD_32570).
- UDP-glucose => UDP-glucuronate. UDP-glucose + H2O + 2 NAD+ <=> UDP-glucuronate + 2 NADH + 2 H+ (R00286, EC 1.1.1.22). Catalysed by UDPglucose 6-dehydrogenase: MGAD_47220.
- L-Gulonate => L-Gulono-1,4-lactone. L-Gulono-1,4-lactone + H2O <=> L-Gulonate (R02933, EC 3.1.1.17). Catalysed by gluconolactonase: MGAD_50940.
- 2-Oxo-3-hydroxy-4-phosphobutanoate <=> O-Phospho-4-hydroxy-L-threonine. O-Phospho-4-hydroxy-L-threonine + 2-Oxoglutarate <=> 2-Oxo-3-hydroxy-4-phosphobutanoate + L-Glutamate (R05085, EC 2.6.1.52). Catalysed by phosphoserine aminotransferase: serC (MGAD_34720).
- Pyridoxine phosphate => Pyridoxal phosphate. Pyridoxine phosphate + Oxygen <=> Hydrogen peroxide + Pyridoxal phosphate (R00278, EC 1.4.3.5). Catalysed by pyridoxamine 5'-phosphate oxidase: pdxH (MGAD_34610).
- (2S)-2-Phospholactate => (2S)-Lactyl-2-diphospho-5'-guanosine. (2S)-2-Phospholactate + GTP <=> (2S)-Lactyl-2-diphospho-5'-guanosine + Diphosphate (R09397, EC 2.7.7.68). Catalysed by 2-phospho-L-lactate/phosphoenolpyruvate guanylyltransferase: cofC (MGAD_18180).
- (2S)-Lactyl-2-diphospho-5'-guanosine + 7,8-Didemethyl-8-hydroxy-5-deazariboflavin => Coenzyme F420-0. 7,8-Didemethyl-8-hydroxy-5-deazariboflavin + (2S)-Lactyl-2-diphospho-5'-guanosine <=> Coenzyme F420-0 + GMP (R09398, EC 2.7.8.28). Catalysed by LPPG:FO 2-phospho-L-lactate transferase: cofD (MGAD_25250).
- 3-Aminopropanal => beta-Alanine. 3-Aminopropanal + NAD+ + H2O <=> beta-Alanine + NADH + H+ (R00904, EC 1.2.1.3). Catalysed by aldehyde dehydrogenase (NAD+): MGAD_06950, MGAD_11850, MGAD_17040, MGAD_17560, MGAD_19630, MGAD_21030, MGAD_21440, MGAD_32370, MGAD_33960, MGAD_36190, MGAD_44440, MGAD_45570, MGAD_50490, MGAD_51170, MGAD_57290.
- 8-Amino-7-(carboxyamino)nonanoate => Dethiobiotin. 8-Amino-7-(carboxyamino)nonanoate + ATP <=> Dethiobiotin + ADP + Orthophosphate (R12934, EC 6.3.3.3). Catalysed by dethiobiotin synthetase: bioD.
- L-Glutamate => gamma-L-Glutamyl-L-cysteine. ATP + L-Glutamate + L-Cysteine <=> ADP + Orthophosphate + gamma-L-Glutamyl-L-cysteine (R00894, EC 6.3.2.2). Catalysed by glutamate---cysteine ligase: egtA (MGAD_39100).
- D-Ribose 5-phosphate + D-Glyceraldehyde 3-phosphate + L-Glutamine => Pyridoxal phosphate. D-Ribose 5-phosphate + D-Glyceraldehyde 3-phosphate + L-Glutamine <=> Pyridoxal phosphate + L-Glutamate + 3 H2O + Orthophosphate (R10089, EC 4.3.3.6). Catalysed by pyridoxal 5'-phosphate synthase pdxS subunit: pdxS (MGAD_13900); pyridoxal 5'-phosphate synthase pdxT subunit: pdxT (MGAD_13880).
- Chorismate => 4-Amino-4-deoxychorismate. Chorismate + L-Glutamine <=> 4-Amino-4-deoxychorismate + L-Glutamate (R01716, EC 2.6.1.85). Catalysed by para-aminobenzoate synthetase component II: MGAD_42270; para-aminobenzoate synthetase component I: pabB (MGAD_31310).
- 4-Amino-4-deoxychorismate => 4-Aminobenzoate. 4-Amino-4-deoxychorismate <=> 4-Aminobenzoate + Pyruvate (R05553, EC 4.1.3.38). Catalysed by 4-amino-4-deoxychorismate lyase: MGAD_35680.
- Phylloquinone => Phylloquinol. Phylloquinone + NADH + H+ <=> Phylloquinol + NAD+ (R03816, EC 1.6.5.2). Catalysed by NAD(P)H dehydrogenase (quinone): MGAD_10580.
- Heme => Heme O. Heme + H2O + trans,trans-Farnesyl diphosphate <=> Heme O + Diphosphate (R07411, EC 2.5.1.141). Catalysed by heme o synthase: ctaB (MGAD_12070).
- Heme O => Heme A. Heme O + H2O + 2 Acceptor <=> Heme A + 2 Reduced acceptor (R07412, EC 1.17.99.9). Catalysed by heme a synthase: MGAD_12040.
- GTP => 7,8-Dihydroneopterin 3'-triphosphate. GTP + H2O <=> 7,8-Dihydroneopterin 3'-triphosphate + Formate (R00424, EC 3.5.4.16). Catalysed by GTP cyclohydrolase IA: folE.
- 4-Methyl-5-(2-phosphooxyethyl)thiazole + 4-Amino-5-hydroxymethyl-2-methylpyrimidine diphosphate => Thiamin monophosphate. 4-Amino-5-hydroxymethyl-2-methylpyrimidine diphosphate + 4-Methyl-5-(2-phosphooxyethyl)thiazole <=> Diphosphate + Thiamin monophosphate (R03223, EC 2.5.1.3). Catalysed by thiamine-phosphate pyrophosphorylase: thiE.
- Menaquinone => Menaquinol. Menaquinone + H+ + NADH <=> Menaquinol + NAD+ (R02964, EC 1.6.5.2). Catalysed by NAD(P)H dehydrogenase (quinone): MGAD_10580.
- NAD+ => NADP+. ATP + NAD+ <=> ADP + NADP+ (R00104, EC 2.7.1.23). Catalysed by NAD+ kinase: ppnK (MGAD_06060).
- 6-Hydroxymethyl-7,8-dihydropterin diphosphate => N-[(7,8-Dihydropterin-6-yl)methyl]-4-(beta-D-ribofuranosyl)aniline 5'-phosphate. 6-Hydroxymethyl-7,8-dihydropterin diphosphate + 4-(beta-D-Ribofuranosyl)aniline 5'-phosphate <=> N-[(7,8-Dihydropterin-6-yl)methyl]-4-(beta-D-ribofuranosyl)aniline 5'-phosphate + Diphosphate (R10339, EC 2.5.1.105). Catalysed by 7,8-dihydropterin-6-yl-methyl-4-(beta-D-ribofuranosyl)aminobenzene 5'-phosphate synthase: MGAD_42110.
- Dihydrofolate <=> Folate. Dihydrofolate + NAD+ <=> Folate + NADH + H+ (R02235, EC 1.5.1.3). Catalysed by dihydrofolate reductase: folA.
- Folate => Tetrahydrofolate. Tetrahydrofolate + 2 NAD+ <=> Folate + 2 NADH + 2 H+ (R00937, EC 1.5.1.3). Catalysed by dihydrofolate reductase: folA.
- Tetrahydrofolate <=> THF-L-glutamate. ATP + Tetrahydrofolate + L-Glutamate <=> ADP + Orthophosphate + THF-L-glutamate (R00942, EC 6.3.2.17). Catalysed by dihydrofolate synthase / folylpolyglutamate synthase: folC.
- Folate => Tetrahydrofolate. Tetrahydrofolate + 2 NADP+ <=> Folate + 2 NADPH + 2 H+ (R00940, EC 1.5.1.3). Catalysed by dihydrofolate reductase: folA.
- Dihydrofolate <=> Folate. Dihydrofolate + NADP+ <=> Folate + NADPH + H+ (R02236, EC 1.5.1.3). Catalysed by dihydrofolate reductase: folA.
- UDP-glucuronate <=> UDP-D-galacturonate (R01385, EC 5.1.3.6). Catalysed by UDP-glucuronate 4-epimerase: MGAD_54570, MGAD_56830.
- Thiamine => 5-(2-Hydroxyethyl)-4-methylthiazole + 4-Amino-5-hydroxymethyl-2-methylpyrimidine. Thiamine + H2O <=> 4-Amino-5-hydroxymethyl-2-methylpyrimidine + 5-(2-Hydroxyethyl)-4-methylthiazole + H+ (R02133, EC 3.5.99.2). Catalysed by thiaminase (transcriptional activator TenA): MGAD_43370.
- 4-Amino-5-hydroxymethyl-2-methylpyrimidine => 4-Amino-2-methyl-5-(phosphooxymethyl)pyrimidine. ATP + 4-Amino-5-hydroxymethyl-2-methylpyrimidine <=> ADP + 4-Amino-2-methyl-5-(phosphooxymethyl)pyrimidine (R03471, EC 2.7.1.49). Catalysed by hydroxymethylpyrimidine/phosphomethylpyrimidine kinase: thiD.
- Enzyme N6-(dihydrolipoyl)lysine <=> Enzyme N6-(lipoyl)lysine. Enzyme N6-(dihydrolipoyl)lysine + NAD+ <=> Enzyme N6-(lipoyl)lysine + NADH + H+ (R07618, EC 1.8.1.4). Catalysed by dihydrolipoyl dehydrogenase: lpdA (MGAD_48890).
- L-Methionine => S-Adenosyl-L-methionine. Orthophosphate + Diphosphate + S-Adenosyl-L-methionine <=> ATP + L-Methionine + H2O (R00177, EC 2.5.1.6). Catalysed by S-adenosylmethionine synthetase: metK (MGAD_12510).
- Nicotinamide => Nicotinate. Nicotinamide + H2O <=> Nicotinate + Ammonia (R01268, EC 3.5.1.19). Catalysed by nicotinamidase/pyrazinamidase: MGAD_41710.
- Nicotinate => Nicotinate D-ribonucleotide. Nicotinate D-ribonucleotide + Diphosphate + ADP + Orthophosphate <=> Nicotinate + 5-Phospho-alpha-D-ribose 1-diphosphate + ATP + H2O + H+ (R01724, EC 6.3.4.21). Catalysed by nicotinate phosphoribosyltransferase: pncB (MGAD_55700).
- Cob(I)alamin => Cobamide coenzyme. ATP + Cob(I)alamin <=> Triphosphate + Cobamide coenzyme (R01492, EC 2.5.1.17). Catalysed by cob(I)alamin adenosyltransferase: MGAD_55490; cob(I)alamin adenosyltransferase: cobO.
- L-Cysteine => [Enzyme]-S-sulfanylcysteine. [Enzyme]-cysteine + L-Cysteine <=> [Enzyme]-S-sulfanylcysteine + L-Alanine (R07460, EC 2.8.1.7). Catalysed by cysteine desulfurase: MGAD_18630.
- Reduced FMN => Dimethylbenzimidazole. Reduced FMN + Oxygen <=> Dimethylbenzimidazole + D-Erythrose 4-phosphate + H2O (R09083, EC 1.13.11.79). Catalysed by 5,6-dimethylbenzimidazole synthase: bluB (MGAD_37820).
- 7,8-Dihydrobiopterin => Tetrahydrobiopterin. Tetrahydrobiopterin + NADP+ <=> 7,8-Dihydrobiopterin + NADPH + H+ (R11765, EC 1.5.1.3). Catalysed by dihydrofolate reductase: folA.
- THF-polyglutamate <=> THF-polyglutamate. ATP + THF-polyglutamate(n) + L-Glutamate <=> ADP + Orthophosphate + THF-polyglutamate(n+1) (R04241, EC 6.3.2.17). Catalysed by dihydrofolate synthase / folylpolyglutamate synthase: folC.

Modules complete in this genome
- Tetrahydrofolate biosynthesis, GTP => THF (M00126)
- Adenine ribonucleotide biosynthesis, IMP => ADP,ATP (M00049)
- Pyrimidine ribonucleotide biosynthesis, UMP => UDP/UTP,CDP/CTP (M00052)
- NAD biosynthesis, aspartate => quinolinate => NAD (M00115)
- Pantothenate biosynthesis, valine/L-aspartate => pantothenate (M00119)
- Coenzyme A biosynthesis, pantothenate => CoA (M00120)
- Cobalamin biosynthesis, cobyrinate a,c-diamide => cobalamin (M00122)
- Biotin biosynthesis, pimeloyl-ACP/CoA => biotin (M00123)
- Siroheme biosynthesis, glutamyl-tRNA => siroheme (M00846)
- Lipoic acid biosynthesis, plants and bacteria, octanoyl-ACP => dihydrolipoyl-E2/H (M00881)
- Heme biosynthesis, bacteria, glutamyl-tRNA => coproporphyrin III => heme (M00926)
- Pyridoxal phosphate biosynthesis, R5P + glyceraldehyde-3P + glutamine => pyridoxal-P (M00916)
